ModelinRefCondition_4adcho_c (bgoli/cbmpy-dev): Exchange and demand reactions
Organism: an organism or community that the file does not name
61 reactions.

Boundary reactions, cytosol, both ways: DNA; Cyanophycin (multi-Larginyl-poli [L--aspartic acid]) polimer (n); Growing PHB granule; N1-(alpha-D-ribosyl)-5,6-dimethylbenzimidazole.
Boundary reactions, extracellular space, both ways: Phosphate; Fe3+; potassium; Sulfate; H2O; Cu2+; Fe2+; magnesium; Bicarbonate; O2; Sodium; Mn2+; Molybdate; Nitrate; nickel; Calcium; Co2+; H+; Zinc.
Boundary reactions, extracellular space, leaves the system: L-Alanine; L-Glutamate; L-Lysine; Glycine; Ammonium; L-Malate; Succinate; Spermidine; L-Histidine; Cyanate; H2; Pyruvate; L-Leucine; Acetate; Citrate; L-Serine; L-Glutamine; butane-2,3-diol; Putrescine; L-Arginine; D-Glucose; Fumarate; L-Proline; Ethanol; Urea; D-Fructose; CO2; Carbon monoxide; Sucrose; 2-Oxoglutarate; 2-(beta-D-Glucosyl)-sn-glycerol.
Boundary reactions, cytosol, leaves the system: 4-amino-4-deoxychorismate; Glycogen; 5-Methylthio-5-deoxy-D-ribulose 1-phosphate; PHB granule; DNA 5-methylcytosine; Cyanophycin (multi-Larginyl-poli [L--aspartic acid]) polimer (n+2).
Boundary reactions, extracellular space, enters the system: Photon.